Shewanella_baltica_S30_bc25__testmultiplegenomes_RAST_fbamodel_SEED_model (TheMEMOLab/SalmonMicrobialGenomeAtlas_SMGA): Pentose phosphate pathway
Organism: Shewanella baltica
18 reactions and 16 genes.
The model file names no subsystems; reactions are grouped by the subsystem or pathway that their identifiers have in BiGG, VMH, KEGG or MetaCyc, so a group may be only a fragment of its pathway.

- H2O + 6-phospho-D-glucono-1-5-lactone -> H+ + 6-Phospho-D-gluconate in the cytosol_0. 6-Phospho-D-glucono-1,5-lactone lactonohydrolase (EC 3.1.1.31), encoded by Shewanella_baltica_S30_bc25__testmultiplegenomes.RAST.CDS.2135.
- 6-Phospho-D-gluconate -> H2O + 2-Keto-3-deoxy-6-phosphogluconate in the cytosol_0. 6 Phospho D gluconate hydro lyase2 dehydro 3 deoxy 6 phospho D gluconate forming (EC 4.2.1.12), encoded by Shewanella_baltica_S30_bc25__testmultiplegenomes.RAST.CDS.2136.
- 2-Keto-3-deoxy-6-phosphogluconate -> Pyruvate + Glyceraldehyde3-phosphate in the cytosol_0. 2 dehydro 3 deoxy D gluconate 6 phosphate D glyceraldehyde 3 phosphate lyase (EC 4.1.2.-, 4.1.2.14), encoded by Shewanella_baltica_S30_bc25__testmultiplegenomes.RAST.CDS.2137.
- Glyceraldehyde3-phosphate + Sedoheptulose7-phosphate <-> D-fructose-6-phosphate + D-Erythrose4-phosphate in the cytosol_0. sedoheptulose 7 phosphate D glyceraldehyde 3 phosphate glyceronetransferase (EC 2.2.1.2), encoded by Shewanella_baltica_S30_bc25__testmultiplegenomes.RAST.CDS.3448.
- Glyceraldehyde3-phosphate + Sedoheptulose7-phosphate <-> ribose-5-phosphate + D-Xylulose5-phosphate in the cytosol_0. Sedoheptulose 7 phosphate D glyceraldehyde 3 phosphate glycolaldehyde transferase (EC 2.2.1.1), encoded by Shewanella_baltica_S30_bc25__testmultiplegenomes.RAST.CDS.859.
- ribose-5-phosphate <-> D-Ribulose5-phosphate in the cytosol_0. D ribose 5 phosphate aldose ketose isomerase (EC 5.3.1.6), encoded by Shewanella_baltica_S30_bc25__testmultiplegenomes.RAST.CDS.1025.
- D-Ribulose5-phosphate <-> D-Xylulose5-phosphate in the cytosol_0. D-Ribulose-5-phosphate 3-epimerase (EC 5.1.3.1), encoded by Shewanella_baltica_S30_bc25__testmultiplegenomes.RAST.CDS.268.
- Phosphate + D-Xylulose5-phosphate -> H2O + Glyceraldehyde3-phosphate + Acetylphosphate in the cytosol_0. D Xylulose 5 phosphate D glyceraldehyde 3 phosphate lyase adding phosphate acetyl phosphate forming (EC 4.1.2.22, 4.1.2.9), encoded by Shewanella_baltica_S30_bc25__testmultiplegenomes.RAST.CDS.3446.
- deoxyribose-5-phosphate <-> Acetaldehyde + Glyceraldehyde3-phosphate in the cytosol_0. 2 deoxy D ribose 5 phosphate acetaldehyde lyase D glyceraldehyde 3 phosphate forming (EC 4.1.2.4), encoded by Shewanella_baltica_S30_bc25__testmultiplegenomes.RAST.CDS.3395 or Shewanella_baltica_S30_bc25__testmultiplegenomes.RAST.CDS.1103.
- ATP + ribose-5-phosphate <-> AMP + H+ + PRPP in the cytosol_0. ATP D ribose 5 phosphate diphosphotransferase (EC 2.7.6.1), encoded by Shewanella_baltica_S30_bc25__testmultiplegenomes.RAST.CDS.768.
- ribose-5-phosphate -> Ribose 1-phosphate in the cytosol_0. D-Ribose 1,5-phosphomutase (EC 5.4.2.2, 5.4.2.7), encoded by Shewanella_baltica_S30_bc25__testmultiplegenomes.RAST.CDS.1105.
- NADP + 6-Phospho-D-gluconate -> NADPH + CO2 + D-Ribulose5-phosphate in the cytosol_0. 6-Phospho-D-gluconate:NADP+ 2-oxidoreductase (decarboxylating) (EC 1.1.1.351, 1.1.1.44), encoded by Shewanella_baltica_S30_bc25__testmultiplegenomes.RAST.CDS.1524 or Shewanella_baltica_S30_bc25__testmultiplegenomes.RAST.CDS.1524.
- 6-Phospho-D-gluconate -> H2O + 2-Dehydro-3-deoxy-D-galactonate 6-phosphate in the cytosol_0. 6-Phospho-D-gluconate hydro-lyase(2-dehydro-3-deoxy-6-phospho-D-gluconate-forming) (EC 4.2.1.12), encoded by Shewanella_baltica_S30_bc25__testmultiplegenomes.RAST.CDS.2136.
- ATP + D-Ribose -> ADP + H+ + ribose-5-phosphate in the cytosol_0. ATP:D-ribose 5-phosphotransferase (EC 2.7.1.15), encoded by Shewanella_baltica_S30_bc25__testmultiplegenomes.RAST.CDS.738.
- deoxyribose-1-phosphate <-> deoxyribose-5-phosphate in the cytosol_0. 2-Deoxy-D-ribose 1-phosphate 1,5-phosphomutase (EC 5.4.2.7), encoded by Shewanella_baltica_S30_bc25__testmultiplegenomes.RAST.CDS.1105.
- ADP + H+ + deoxyribose-5-phosphate <-> ATP + Thyminose in the cytosol_0. Deoxyribokinase (EC 2.7.1.15), encoded by Shewanella_baltica_S30_bc25__testmultiplegenomes.RAST.CDS.738.
- H2O + Gluconolactone -> H+ + GLCN in the cytosol_0. D-Glucono-1,5-lactone lactonohydrolase (EC 3.1.1.17), encoded by Shewanella_baltica_S30_bc25__testmultiplegenomes.RAST.CDS.3107.
- ATP + GLCN -> ADP + H+ + 6-Phospho-D-gluconate in the cytosol_0. ATP:D-Gluconate 6-phosphotransferase (EC 2.7.1.12), encoded by Shewanella_baltica_S30_bc25__testmultiplegenomes.RAST.CDS.289.